Gut microbiome atlas model msp_0359: Drug metabolism - other enzymes
Organism: Mitsuokella jalaludinii (metagenomic species pangenome msp_0359)
9 reactions.
The model file names no subsystems; reactions are grouped by the subsystem or pathway that their identifiers have in BiGG, VMH, KEGG or MetaCyc, so a group may be only a fragment of its pathway.

1. 5'-deoxy-5-fluorocytidine aminohydrolase, EC 3.5.4.5
   NH3 + Doxifluridine => H2O + H+ + 5'-Deoxy-5-fluorocytidine  (cytosol)

2. 5-fluorouridine:phosphate alpha-D-ribosyltransferase, EC 2.4.2.3
   Ribose 1-phosphate + 5-FU <=> Phosphate + H+ + 5-Fluorouridine  (cytosol)

3. ATP:5-fluorouridine 5'-phosphotransferase, EC 2.7.1.48
   ATP + 5-Fluorouridine <=> ADP + 5-Fluorouridine monophosphate  (cytosol)

4. 5-fluorouridine monophosphate:diphosphate, EC 2.4.2.10
   PRPP + 5-FU => PPi + 5-Fluorouridine monophosphate  (cytosol)

5. 6-thioinosine 5'-monophosphate:diphosphate, EC 2.4.2.8
   PRPP + Mercaptopurine <=> PPi + 6-Thioinosine 5'-monophosphate  (cytosol)

6. 6-thioinosine 5'-monophosphate:NAD+ oxidoreductase, EC 1.1.1.205
   H2O + NAD + 6-Thioinosine 5'-monophosphate <=> NADH + H+ + 6-Thioxanthine 5'-monophosphate  (cytosol)

7. 6-methylthiopurine 5'-monophosphate ribonucleotide:diphosphate, EC 2.4.2.8
   PRPP + 6-Methylmercaptopurine => PPi + 6-Methylthioinosine-5'-monophosphate  (cytosol)

8. 6-thioguanosine monophosphate:diphosphate, EC 2.4.2.8
   PRPP + Thioguanine <=> PPi + 6-Thioguanosine monophosphate  (cytosol)

9. 6-thioxanthine 5'-monophosphate:L-glutamine amido-ligase, EC 6.3.5.2
   PPi + AMP + L-Glutamate + H+ + 6-Thioguanosine monophosphate => H2O + ATP + L-Glutamine + 6-Thioxanthine 5'-monophosphate  (cytosol)